One subsystem of Path2Models BMID000000142569, a genome-scale metabolic model of Streptococcus suis A7: 79 reactions and 51 genes.
The model assigns no subsystems; reactions are grouped by the KEGG pathway of their KEGG reaction, so a group may be only a fragment of its pathway. Arrows are two-way because the pipeline did not curate directions.

- pyruvate + ATP <-> H(+) + ADP + phosphoenolpyruvate in the intracellular. ATP:pyruvate 2-O-phosphotransferase (EC 2.7.1.40), encoded by SSUA7_0499 or SSUA7_0779.
- H(+) + pyruvate + GTP <-> H(+) + GDP(2-) + phosphoenolpyruvate in the intracellular. GTP:pyruvate 2-O-phosphotransferase (EC 2.7.1.40), encoded by SSUA7_0499 or SSUA7_0779.
- thioredoxin + GDP(2-) <-> thioredoxin disulfide + H2O + dGDP in the intracellular. 2'-Deoxyguanosine 5'-diphosphate:oxidized-thioredoxin 2'-oxidoreductase (EC 1.17.4.1), encoded by SSUA7_1058 or SSUA7_1060.
- dGDP + ADP <-> ATP + dGMP(2-) in the intracellular. ATP:dGMP phosphotransferase (EC 2.7.4.12, 2.7.4.8), encoded by SSUA7_0382.
- H2O + dGMP(2-) <-> 2'-deoxyguanosine + phosphate in the intracellular. 2'-Deoxyguanosine 5'-monophosphate phosphohydrolase (EC 3.1.3.2, 3.1.3.31, 3.1.3.5, 3.1.3.6, 3.6.1.11), encoded by SSUA7_1372.
- guanine + 2-deoxy-alpha-D-ribose 1-phosphate(2-) <-> 2'-deoxyguanosine + phosphate in the intracellular. Deoxyguanosine:orthophosphate ribosyltransferase (EC 2.4.2.1, 2.4.2.4), encoded by SSUA7_1281 or SSUA7_1282.
- H2O + dGTP(3-) <-> H(+) + triphosphate(4-) + 2'-deoxyguanosine in the intracellular. dGTP triphosphohydrolase (EC 3.1.5.1), encoded by SSUA7_0330.
- H(+) + dGMP(2-) + ADP <-> ATP + 2'-deoxyguanosine in the intracellular. ATP:deoxyguanosine 5'-phosphotransferase (EC 2.7.1.113, 2.7.1.74), encoded by SSUA7_1372.
- H2O + dGTP(3-) <-> H(+) + diphosphate(3-) + dGMP(2-) in the intracellular. 2'-Deoxyguanosine 5'-triphosphate diphosphohydrolase (EC 3.5.4.25, 3.6.1.-, 3.6.1.19, 3.6.1.23, 3.6.1.55, 3.6.1.56), encoded by SSUA7_1537.
- H2O + L-glutamine zwitterion + 5-phosphoribosyl diphosphate <-> diphosphate(3-) + 5-phosphonato-D-ribosylaminium(1-) + L-glutamate in the intracellular. 5-phosphoribosylamine:diphosphate phospho-alpha-D-ribosyltransferase (glutamate-amidating) (EC 2.4.2.14), encoded by SSUA7_0029.
- H2O + 5'-xanthylate(2-) + ATP + L-glutamine zwitterion <-> 2 H(+) + diphosphate(3-) + GMP(3-) + AMP + L-glutamate in the intracellular. Xanthosine-5'-phosphate:L-glutamine amido-ligase (AMP-forming) (EC 6.3.4.1, 6.3.5.2), encoded by SSUA7_0810.
- H2O + ATP + L-glutamine zwitterion + N(2)-formyl-N(1)-(5-phospho-D-ribosyl)glycinamide(2-) <-> H(+) + 2-(Formamido)-N1-(5-prime-phosphoribosyl)acetamidine + ADP + L-glutamate + phosphate in the intracellular. 5'-Phosphoribosylformylglycinamide:L-glutamine amido-ligase (ADP-forming) (EC 6.3.5.3), encoded by SSUA7_0028.
- 2 H(+) + GMP(3-) + NADPH <-> IMP(2-) + NH4(+) + NADP(+) in the intracellular. inosine-5'-phosphate:NADP+ oxidoreductase (aminating) (EC 1.6.6.8, 1.7.1.7), encoded by SSUA7_0756.
- H(+) + IMP(2-) + L-aspartate(1-) + GTP <-> 2 H(+) + GDP(2-) + N(6)-(1,2-dicarboxylatoethyl)-AMP(4-) + phosphate in the intracellular. IMP:L-aspartate ligase (GDP-forming) (EC 6.3.4.4), encoded by SSUA7_1786.
- AMP + fumarate(2-) <-> N(6)-(1,2-dicarboxylatoethyl)-AMP(4-) in the intracellular. N6-(1,2-dicarboxyethyl)AMP AMP-lyase (fumarate-forming) (EC 4.3.2.2), encoded by SSUA7_0038.
- H(+) + GMP(3-) + ATP <-> GDP(2-) + ADP in the intracellular. ATP:GMP phosphotransferase (EC 2.7.4.8), encoded by SSUA7_0382.
- A 3'-phosphopolynucleotide + phosphate <-> GDP(2-) + A 3'-phosphopolynucleotide in the intracellular. polyribonucleotide:phosphate guanylyltransferase (EC 2.7.7.8), encoded by SSUA7_1748.
- A 3'-phosphopolynucleotide + phosphate <-> A 3'-phosphopolynucleotide + ADP in the intracellular. polyribonucleotide:phosphate adenylyltransferase (EC 2.7.7.8), encoded by SSUA7_1748.
- ATP + A 3'-phosphopolynucleotide <-> diphosphate(3-) + A 3'-phosphopolynucleotide in the intracellular. ATP:polynucleotide adenylyltransferase (EC 2.7.7.19, 2.7.7.48, 2.7.7.6), encoded by SSUA7_0095 or SSUA7_0118 or SSUA7_0119 or SSUA7_0313 or SSUA7_0383.
- A 3'-phosphopolynucleotide + GTP <-> diphosphate(3-) + A 3'-phosphopolynucleotide in the intracellular. GTP:RNA guanylyltransferase (DNA-directed) (EC 2.7.7.48, 2.7.7.6), encoded by SSUA7_0095 or SSUA7_0118 or SSUA7_0119 or SSUA7_0313 or SSUA7_0383.
- diphosphate(3-) + DNA <-> dATP + DNA in the intracellular. Deoxyadenosine 5'-triphosphate:DNA deoxynucleotidyltransferase (DNA-directed) (EC 2.7.7.7), encoded by SSUA7_0002 or SSUA7_0497 or SSUA7_0616 or SSUA7_1222 or SSUA7_1374 or SSUA7_1459 or SSUA7_1774.
- thioredoxin + ATP <-> thioredoxin disulfide + H2O + dATP in the intracellular. 2'-Deoxyadenosine 5'-triphosphate:oxydized-thioredoxin 2'-oxidoreductase (EC 1.17.4.2), encoded by SSUA7_1931.
- ATP + dADP <-> dATP + ADP in the intracellular. ATP:dADP phosphotransferase (EC 2.7.4.6), encoded by SSUA7_0779 or SSUA7_0499.
- pyruvate + dATP <-> H(+) + dADP + phosphoenolpyruvate in the intracellular. dATP:pyruvate 2-O-phosphotransferase (EC 2.7.1.40), encoded by SSUA7_0499 or SSUA7_0779.
- thioredoxin + ADP <-> thioredoxin disulfide + H2O + dADP in the intracellular. 2'-Deoxyadenosine 5'-diphosphate:oxidized-thioredoxin 2'-oxidoreductase (EC 1.17.4.1), encoded by SSUA7_1058 or SSUA7_1060.
- dADP + ADP <-> ATP + dAMP in the intracellular. ATP:dAMP phosphotransferase (EC 2.7.4.11, 2.7.4.3), encoded by SSUA7_0091.
- H2O + dAMP <-> 2'-deoxyadenosine + phosphate in the intracellular. 2'-Deoxyadenosine 5'-monophosphate phosphohydrolase (EC 3.1.3.5), encoded by SSUA7_1372.
- H(+) + H2O + 2'-deoxyadenosine <-> NH4(+) + 2'-deoxyinosine in the intracellular. Deoxyadenosine aminohydrolase (EC 3.5.4.17, 3.5.4.4), encoded by SSUA7_0493.
- hypoxanthine + 2-deoxy-alpha-D-ribose 1-phosphate(2-) <-> phosphate + 2'-deoxyinosine in the intracellular. Deoxyinosine:orthophosphate ribosyltransferase (EC 2.4.2.1, 2.4.2.4), encoded by SSUA7_1281 or SSUA7_1282.
- H(+) + H2O + adenosine <-> NH4(+) + inosine in the intracellular. Adenosine aminohydrolase (EC 3.5.4.4), encoded by SSUA7_0493.
- inosine + phosphate <-> IMP(2-) + H2O in the intracellular. Inosine 5'-monophosphate phosphohydrolase (EC 3.1.3.1, 3.1.3.31, 3.1.3.5), encoded by SSUA7_1372.
- H(+) + NADH(2-) + 5'-xanthylate(2-) <-> IMP(2-) + H2O + NAD(+) in the intracellular. IMP:NAD+ oxidoreductase (EC 1.1.1.205), encoded by SSUA7_1989.
- hypoxanthine + 5-phosphoribosyl diphosphate <-> diphosphate(3-) + IMP(2-) in the intracellular. IMP:diphosphate phospho-D-ribosyltransferase (EC 2.4.2.8), encoded by SSUA7_0014.
- H2O + ITP(3-) <-> H(+) + diphosphate(3-) + IMP(2-) in the intracellular. Inosine 5'-triphosphate pyrophosphohydrolase (EC 3.6.1.-, 3.6.1.19, 3.6.1.8), encoded by SSUA7_1537.
- IMP(2-) + H2O <-> 5-formamido-1-(5-phospho-D-ribosyl)imidazole-4-carboxamide(2-) in the intracellular. IMP 1,2-hydrolase (decyclizing) (EC 2.1.2.3, 3.5.4.10), encoded by SSUA7_0032.
- 10-formyltetrahydrofolate(2-) + 5-amino-1-(5-phospho-D-ribosyl)imidazole-4-carboxamide(2-) <-> 5-formamido-1-(5-phospho-D-ribosyl)imidazole-4-carboxamide(2-) + (6S)-5,6,7,8-tetrahydrofolate in the intracellular. 10-Formyltetrahydrofolate:5'-phosphoribosyl-5-amino-4-imidazolecarboxamide formyltransferase (EC 2.1.2.3), encoded by SSUA7_0032 or SSUA7_0031 or SSUA7_0644.
- ATP + 5-amino-1-(5-phospho-D-ribosyl)imidazole-4-carboxamide(2-) + formate <-> 5-formamido-1-(5-phospho-D-ribosyl)imidazole-4-carboxamide(2-) + ADP + phosphate in the intracellular. 5-formaminoimidazole-4-carboxamide-1-beta-D-ribofuranosyl 5'-monophosphate synthetase (EC 6.3.4.-), encoded by SSUA7_0032.
- H(+) + N(2)-formyl-N(1)-(5-phospho-D-ribosyl)glycinamide(2-) + (6S)-5,6,7,8-tetrahydrofolate <-> 10-formyltetrahydrofolate(2-) + N(1)-(5-phospho-D-ribosyl)glycinamide(1-) in the intracellular. 10-Formyltetrahydrofolate:5'-phosphoribosylglycinamide formyltransferase (EC 2.1.2.2), encoded by SSUA7_0031 or SSUA7_0032 or SSUA7_0644.
- H(+) + N(1)-(5-phospho-D-ribosyl)glycinamide(1-) + ADP + phosphate <-> glycine + ATP + 5-phosphonato-D-ribosylaminium(1-) in the intracellular. 5-Phospho-D-ribosylamine:glycine ligase (ADP-forming) (EC 6.3.4.13), encoded by SSUA7_0033.
- hypoxanthine + D-ribose 5-phosphate <-> IMP(2-) + H2O in the intracellular. 5'-Inosinate phosphoribohydrolase (EC 3.2.2.12), encoded by SSUA7_0014.
- adenine + 5-phosphoribosyl diphosphate <-> diphosphate(3-) + AMP in the intracellular. AMP:diphosphate phospho-D-ribosyltransferase (EC 2.4.2.7, 2.4.2.8), encoded by SSUA7_1152.
- 2 H(+) + diphosphate(3-) + GMP(3-) + AMP <-> NH4(+) + 5'-xanthylate(2-) + ATP in the intracellular. Xanthosine-5'-phosphate:ammonia ligase (AMP-forming) (EC 6.3.4.1, 6.3.5.2), encoded by SSUA7_0810.
- 2 H(+) + carbamoyl phosphate(2-) + ADP <-> CO(2) + NH4(+) + ATP in the intracellular. ATP:carbamate phosphotransferase (EC 2.7.2.2), encoded by SSUA7_0582.
- 9H-xanthine + 5-phosphoribosyl diphosphate <-> diphosphate(3-) + 5'-xanthylate(2-) in the intracellular. XMP:pyrophosphate phosphoribosyltransferase (EC 2.4.2.22, 2.4.2.8), encoded by SSUA7_0014.
- guanine + 5-phosphoribosyl diphosphate <-> diphosphate(3-) + GMP(3-) in the intracellular. GMP:diphosphate 5-phospho-alpha-D-ribosyltransferase (EC 2.4.2.22, 2.4.2.7, 2.4.2.8), encoded by SSUA7_0014 or SSUA7_1152.
- guanosine + phosphate <-> GMP(3-) + H2O in the intracellular. Guanosine 5'-monophosphate phosphohydrolase (EC 3.1.3.1, 3.1.3.2, 3.1.3.25, 3.1.3.31, 3.1.3.5, 3.1.3.6, 3.6.1.11), encoded by SSUA7_1372.
- H2O + GTP <-> H(+) + diphosphate(3-) + GMP(3-) in the intracellular. GTP diphosphohydrolase (diphosphate-forming) (EC 3.5.4.25, 3.6.1.19, 3.6.1.55, 3.6.1.8, 3.6.1.9), encoded by SSUA7_1537.
- diphosphate(3-) + DNA <-> dGTP(3-) + DNA in the intracellular. Deoxyguanosine 5'-triphosphate:DNA deoxynucleotidyltransferase (DNA-directed) (EC 2.7.7.7), encoded by SSUA7_0002 or SSUA7_0497 or SSUA7_0616 or SSUA7_1222 or SSUA7_1374 or SSUA7_1459 or SSUA7_1774.
- H(+) + ATP + dGDP <-> dGTP(3-) + ADP in the intracellular. ATP:dGDP phosphotransferase (EC 2.7.4.6), encoded by SSUA7_0779 or SSUA7_0499.
- thioredoxin + GTP <-> thioredoxin disulfide + H2O + dGTP(3-) in the intracellular. 2'-Deoxyguanosine 5'-triphosphate:oxydized-thioredoxin 2'-oxidoreductase (EC 1.17.4.2), encoded by SSUA7_1931.
- pyruvate + dGTP(3-) <-> H(+) + dGDP + phosphoenolpyruvate in the intracellular. dGTP:pyruvate 2-O-phosphotransferase (EC 2.7.1.40), encoded by SSUA7_0499 or SSUA7_0779.
- H(+) + diphosphate(3-) + 5'-xanthylate(2-) <-> XTP(3-) + H2O in the intracellular. XTP pyrophosphohydrolase (EC 3.6.1.-, 3.6.1.19), encoded by SSUA7_1537.
- dITP + H2O <-> H(+) + diphosphate(3-) + dIMP in the intracellular. 2'-Deoxyinosine-5'-triphosphate pyrophosphohydrolase (EC 3.6.1.-, 3.6.1.19), encoded by SSUA7_1537.
- 5-phosphoribosyl diphosphate + 5-amino-4-imidazolecarboxyamide <-> diphosphate(3-) + 5-amino-1-(5-phospho-D-ribosyl)imidazole-4-carboxamide(2-) in the intracellular. 1-(5'-Phosphoribosyl)-5-amino-4-imidazolecarboxamide:pyrophosphate phosphoribosyltransferase (EC 2.4.2.7), encoded by SSUA7_1152.
- (2S)-2-[5-amino-1-(5-O-phosphonato-beta-D-ribosyl)imidazole-4-carboxamido]succinate <-> 5-amino-1-(5-phospho-D-ribosyl)imidazole-4-carboxamide(2-) + fumarate(2-) in the intracellular. 1-(5'-Phosphoribosyl)-5-amino-4-(N-succinocarboxamide)-imidazole AMP-lyase (EC 4.3.2.2), encoded by SSUA7_0038.
- H2O + 5'-xanthylate(2-) <-> xanthosine + phosphate in the intracellular. Xanthosine 5'-phosphate phosphohydrolase (EC 3.1.3.5), encoded by SSUA7_1372.
- 9H-xanthine + alpha-D-ribose 1-phosphate(2-) <-> xanthosine + phosphate in the intracellular. Xanthosine:orthophosphate ribosyltransferase (EC 2.4.2.-, 2.4.2.1), encoded by SSUA7_1281 or SSUA7_1282.
- hypoxanthine + alpha-D-ribose 1-phosphate(2-) <-> inosine + phosphate in the intracellular. inosine:phosphate alpha-D-ribosyltransferase (EC 2.4.2.1, 2.4.2.15, 2.4.2.44), encoded by SSUA7_1281 or SSUA7_1282.
- adenine + 2-deoxy-alpha-D-ribose 1-phosphate(2-) <-> 2'-deoxyadenosine + phosphate in the intracellular. Deoxyadenosine:orthophosphate ribosyltransferase (EC 2.4.2.1, 2.4.2.4), encoded by SSUA7_1281 or SSUA7_1282.
- H(+) + dAMP + ADP <-> ATP + 2'-deoxyadenosine in the intracellular. ATP:deoxyadenosine 5'-phosphotransferase (EC 2.7.1.74, 2.7.1.76), encoded by SSUA7_1372.
- H(+) + GTP + ADP <-> ATP + GDP(2-) in the intracellular. ATP:GDP phosphotransferase (EC 2.7.4.6, 2.7.4.8), encoded by SSUA7_0779 or SSUA7_0499.
- H(+) + AMP + 5-phosphoribosyl diphosphate <-> ATP + D-ribose 5-phosphate in the intracellular. ATP:D-ribose-5-phosphate diphosphotransferase (EC 2.7.6.1), encoded by SSUA7_0022 or SSUA7_0933.
- alpha-D-ribose 1-phosphate(2-) <-> D-ribose 5-phosphate in the intracellular. D-Ribose 1,5-phosphomutase (EC 5.4.2.2, 5.4.2.7), encoded by SSUA7_1284 or SSUA7_0640.
- H2O + ADP-D-ribose <-> 2 H(+) + AMP + D-ribose 5-phosphate in the intracellular. ADP-ribose ribophosphohydrolase (EC 3.6.1.-, 3.6.1.13, 3.6.1.21, 3.6.1.53), encoded by SSUA7_1415.
- H(+) + (2S)-2-[5-amino-1-(5-O-phosphonato-beta-D-ribosyl)imidazole-4-carboxamido]succinate + ADP + phosphate <-> ATP + L-aspartate(1-) + 5-amino-1-(5-phosphonato-D-ribosyl)imidazole-4-carboxylate in the intracellular. 1-(5-Phosphoribosyl)-5-amino-4-carboxyimidazole:L-aspartate ligase (ADP-forming) (EC 6.3.2.6), encoded by SSUA7_0027.
- 5-amino-1-(5-phosphonato-D-ribosyl)imidazole-4-carboxylate <-> 5-carboxylatoamino-1-(5-O-phosphonato-D-ribosyl)imidazole(3-) in the intracellular. 5-carboxyamino-1-(5-phospho-D-ribosyl)imidazole carboxymutase (EC 5.4.99.18), encoded by SSUA7_0034.
- 2 H(+) + 5-carboxylatoamino-1-(5-O-phosphonato-D-ribosyl)imidazole(3-) + ADP + phosphate <-> ATP + 5-amino-1-(5-phosphonato-D-ribosyl)imidazol-3-ium + bicarbonate in the intracellular. 5-amino-1-(5-phospho-D-ribosyl)imidazole:carbon-dioxide ligase (ADP-forming) (EC 6.3.4.18), encoded by SSUA7_0035.
- ATP + ADP <-> ATP + ADP in the intracellular. ATP:ADP phosphatransferase (EC 2.4.2.12, 2.7.4.6, 3.6.4.10), encoded by SSUA7_0779 or SSUA7_0499.
- AMP + ATP <-> 2 ADP in the intracellular. ATP:AMP phosphotransferase (EC 2.7.4.3), encoded by SSUA7_0091.
- H(+) + ATP + IDP <-> ITP(3-) + ADP in the intracellular. ATP:IDP phosphotransferase (EC 2.7.4.6), encoded by SSUA7_0779.
- H(+) + AMP + guanosine 3'-diphosphate 5'-triphosphate <-> ATP + GTP in the intracellular. ATP:GTP 3'-diphosphotransferase (EC 2.7.6.5), encoded by SSUA7_0931 or SSUA7_1909.
- H2O + 2',3'-cyclic GMP <-> H(+) + 3'-GMP in the intracellular. 2',3'-Cyclic GMP 3'-nucleotidohydrolase (EC 3.1.4.16), encoded by SSUA7_1910.
- H2O + 2',3'-cyclic AMP <-> H(+) + 3'-AMP in the intracellular. 2',3'-Cyclic AMP 3'-nucleotidohydrolase (EC 3.1.4.16), encoded by SSUA7_1910.
- dIDP + ATP <-> dITP + ADP in the intracellular. ATP:dIDP phosphotransferase (EC 2.7.4.6), encoded by SSUA7_0779.
- H(+) + AMP + ADP <-> adenosine + ATP in the intracellular. ATP:adenosine 5'-phosphotransferase (EC 2.7.1.20, 2.7.1.74), encoded by SSUA7_1372.
- adenosine + phosphate <-> AMP + H2O in the intracellular. Adenosine 5'-monophosphate phosphohydrolase (EC 3.1.3.1, 3.1.3.2, 3.1.3.31, 3.1.3.5, 3.1.3.6, 3.6.1.11, 3.6.1.5, 3.6.1.9), encoded by SSUA7_1372.
- adenosine + phosphate <-> adenine + alpha-D-ribose 1-phosphate(2-) in the intracellular. Adenosine:phosphate alpha-D-ribosyltransferase (EC 2.4.2.1, 2.4.2.28), encoded by SSUA7_1281 or SSUA7_1282.
- H2O + adenosine <-> adenine + beta-D-ribose in the intracellular. Adenosine ribohydrolase (EC 3.2.2.1, 3.2.2.7, 3.2.2.8), encoded by SSUA7_1281 or SSUA7_1282.
- guanine + alpha-D-ribose 1-phosphate(2-) <-> guanosine + phosphate in the intracellular. guanosine:phosphate alpha-D-ribosyltransferase (EC 2.4.2.1, 2.4.2.15), encoded by SSUA7_1281 or SSUA7_1282.

Subsystem: Purine metabolism